iEcan (maureencarey/paradigm): Cofactor and Prosthetic Group Biosynthesis
Organism: an organism or community that the file does not name
32 reactions and 6 genes.
The model file names no subsystems; reactions are grouped by the subsystem or pathway that their identifiers have in BiGG, VMH, KEGG or MetaCyc, so a group may be only a fragment of its pathway.

- D-Erythrose 4-phosphate + H2O + Nicotinamide adenine dinucleotide -> 4-Phospho-D-erythronate + 2 H+ + Nicotinamide adenine dinucleotide - reduced in the cytoplasm. Erythrose 4-phosphate dehydrogenase (EC 1.2.1.72), no gene assigned.
- ATP + L-Glutamate + TRNA (Glu) -> AMP + L-Glutamyl-tRNA(Glu) + Diphosphate in the cytoplasm. Glutamyl-tRNA synthetase (EC 6.1.1.24, 6.1.1.17), no gene assigned.
- Oxidized glutathione + H+ + Nicotinamide adenine dinucleotide phosphate - reduced -> 2 Reduced glutathione + Nicotinamide adenine dinucleotide phosphate in the cytoplasm. Glutathione oxidoreductase (EC 1.8.1.7), encoded by ECANGB1_2601.
- Formaldehyde + Reduced glutathione -> Hydroxymethylglutathione in the cytoplasm. Formaldehyde glutathione ligase (spontaneous) (EC 4.4.1.22), encoded by ECANGB1_2467.
- Beta-Alanine + ATP + (R)-Pantoate -> AMP + H+ + (R)-Pantothenate + Diphosphate in the cytoplasm. Pantothenate synthase (EC 6.3.2.1), no gene assigned.
- ATP + (R)-Pantothenate -> D-4'-Phosphopantothenate + ADP + H+ in the cytoplasm. Pantothenate kinase (EC 2.7.1.33), no gene assigned.
- ATP + L-Cysteine + 1-deoxy-D-xylulose 5-phosphate + L-Tyrosine -> 4-Hydroxy-benzyl alcohol + 4-Methyl-5-(2-phosphoethyl)-thiazole + L-Alanine + AMP + CO2 + H2O + H+ + Diphosphate in the cytoplasm. Thiazole phosphate synthesis, no gene assigned.
- L-Alanine + Pyridoxal 5'-phosphate -> Pyridoxamine 5'-phosphate + Pyruvate in the cytoplasm. Alanine transaminase, no gene assigned.
- H+ + Nicotinamide adenine dinucleotide phosphate - reduced + Riboflavin C17H20N4O6 -> Nicotinamide adenine dinucleotide phosphate + Reduced riboflavin in the cytoplasm. Flavin reductase (EC 1.5.1.30, 1.5.1.41), no gene assigned.
- FMN + H+ + Nicotinamide adenine dinucleotide phosphate - reduced -> Reduced FMN + Nicotinamide adenine dinucleotide phosphate in the cytoplasm. FMN reductase (EC 1.5.1.38, 1.5.1.39, 1.5.1.-), no gene assigned.
- D-Alanine + Pyridoxal 5'-phosphate -> Pyridoxamine 5'-phosphate + Pyruvate in the cytoplasm. D-alanine transaminase, no gene assigned.
- 7,8-Dihydrofolate + H+ + Nicotinamide adenine dinucleotide phosphate - reduced -> Nicotinamide adenine dinucleotide phosphate + 5,6,7,8-Tetrahydrofolate in the cytoplasm. Dihydrofolate reductase (EC 1.5.1.3), no gene assigned.
- Flavin adenine dinucleotide oxidized + H+ + Nicotinamide adenine dinucleotide phosphate - reduced -> Flavin adenine dinucleotide reduced + Nicotinamide adenine dinucleotide phosphate in the cytoplasm. FAD reductase (EC 1.5.1.30, 1.5.1.45), no gene assigned.
- Geranyl diphosphate + Isopentenyl diphosphate -> Farnesyl diphosphate + Diphosphate in the cytoplasm. Geranyltranstransferase (EC 2.5.1.10), no gene assigned.
- Farnesyl diphosphate + 8 Isopentenyl diphosphate -> 8 Diphosphate + Undecaprenyl diphosphate in the cytoplasm. Undecaprenyl diphosphate synthase (EC 2.5.1.31), no gene assigned.
- 2-Amino-4-hydroxy-6-(erythro-1,2,3-trihydroxypropyl)dihydropteridine triphosphate + H2O -> Dihydroneopterin monophosphate + H+ + Diphosphate in the cytoplasm. Dihydroneopterin triphosphate pyrophosphatase (EC 3.6.1.67), no gene assigned.
- Dihydroneopterin monophosphate + H2O -> Dihydroneopterin + Phosphate in the cytoplasm. Dihydroneopterin monophosphate dephosphorylase (EC 3.6.1.-), no gene assigned.
- ATP + Coenzyme A + O-Succinylbenzoate -> AMP + Diphosphate + O-Succinylbenzoyl-CoA in the cytoplasm. O-succinylbenzoate-CoA ligase (EC 6.2.1.26), no gene assigned.
- H2O + Thiamine diphosphate -> H+ + Phosphate + Thiamin monophosphate in the cytoplasm. Thiamin pyrophosphatase (EC 3.6.1.-, 3.6.1.15), encoded by ECANGB1_222 or ECANGB1_601 or ECANGB1_1409 or ECANGB1_1836.
- 3 Fumarate + Protoporphyrinogen IX -> Protoporphyrin + 3 Succinate in the cytoplasm. Protoporphyrinogen oxidase (anaerobic) (EC 1.3.3.4), no gene assigned.
- H2O + Nicotinamide adenine dinucleotide phosphate -> Nicotinamide adenine dinucleotide + Phosphate in the cytoplasm. NADP phosphatase (EC 3.1.3.1, 3.1.3.2, 3.1.3.-), no gene assigned.
- Flavin adenine dinucleotide reduced + 2 Iron (Fe3+) -> Flavin adenine dinucleotide oxidized + 2 Fe2+ + 2 H+ in the cytoplasm. Fe(III) reduction, no gene assigned.
- Flavin adenine dinucleotide reduced + 2 Fe2+ + 2 IscS with bound sulfur + IscU scaffold protein -> Flavin adenine dinucleotide oxidized + 6 H+ + 2 IscS sulfur acceptor protein + IscU with bound [2Fe-2S] cluster in the cytoplasm. ISC [2Fe-2S] Synthesis, no gene assigned.
- L-Cysteine + IscS sulfur acceptor protein -> L-Alanine + IscS with bound sulfur in the cytoplasm. ISC Cysteine desulfuration, no gene assigned.
- IscS with bound sulfur + MoaD Protein with bound AMP + Nicotinamide adenine dinucleotide - reduced -> AMP + IscS sulfur acceptor protein + MoaD Protein with thiocarboxylate + Nicotinamide adenine dinucleotide in the cytoplasm. MoaD sulfuration (nadh, assumed), no gene assigned.
- Flavin adenine dinucleotide reduced + 2 Fe2+ + 2 IscS with bound sulfur + IscU with bound [2Fe-2S] cluster -> Flavin adenine dinucleotide oxidized + 6 H+ + 2 IscS sulfur acceptor protein + IscU with two bound [2Fe-2S] clusters in the cytoplasm. ISC [2Fe-2S] Synthesis II, no gene assigned.
- Flavin adenine dinucleotide reduced + 2 H+ + IscU with two bound [2Fe-2S] clusters -> Flavin adenine dinucleotide oxidized + IscU with bound [4Fe-4S] cluster in the cytoplasm. ISC [4Fe-4S] Reduction, no gene assigned.
- 4 H+ + IscU with bound [4Fe-4S] cluster -> [4Fe-4S] iron-sulfur cluster + IscU scaffold protein in the cytoplasm. ISC [4Fe-4S] Transfer, no gene assigned.
- [2Fe-1S] desulfurated iron-sulfur cluster + IscS with bound sulfur + IscU scaffold protein -> 4 H+ + IscS sulfur acceptor protein + IscU with bound [2Fe-2S] cluster in the cytoplasm. ISC [2Fe-2S] regeneration, no gene assigned.
- 4 H+ + IscU with bound [2Fe-2S] cluster -> [2Fe-2S] iron-sulfur cluster + IscU scaffold protein in the cytoplasm. ISC [2Fe-2S] Transfer, no gene assigned.
- ATP + Dehydroglycine + 1-deoxy-D-xylulose 5-phosphate + H+ + IscS with bound sulfur + Nicotinamide adenine dinucleotide phosphate - reduced -> 4-Methyl-5-(2-phosphoethyl)-thiazole + AMP + CO2 + 2 H2O + IscS sulfur acceptor protein + Nicotinamide adenine dinucleotide phosphate + Diphosphate in the cytoplasm. Thiazole phosphate synthesis, no gene assigned.
- H2O + Nicotinamide adenine dinucleotide -> AMP + 2 H+ + NMN in the extracellular. NAD diphosphatase (extracellular) (EC 3.6.1.22, 3.6.1.9), no gene assigned.

Genes: ECANGB1_2601, ECANGB1_2467, ECANGB1_222, ECANGB1_601, ECANGB1_1409, ECANGB1_1836